AGORA2 Clostridium sp BNL1100: Glutamate metabolism
Organism: Clostridium sp BNL1100
6 reactions and 9 genes.

- D-Glutamate <-> L-glutamate in the cytosol. glutamate racemase (EC 5.1.1.3), encoded by CLO1100_RS19340.
- 4-Aminobutanoate + 2-Oxoglutarate <-> L-glutamate + Succinic semialdehyde in the cytosol. 4-aminobutyrate transaminase (EC 2.6.1.19), encoded by CLO1100_RS19350.
- ATP + L-glutamate + Ammonium -> ADP + L-glutamine + proton + hydrogenphosphate in the cytosol. Glutamine Synthetase (EC 6.3.1.2), encoded by (CLO1100_RS03835 or CLO1100_RS07680) or CLO1100_RS03880.
- L-glutamine + Water -> L-glutamate + Ammonium in the cytosol. glutaminase (EC 1.4.1.13, 1.4.7.1, 3.5.1.2, 3.5.1.38, 4.3.3.6, 6.3.4.2, 6.3.5.2, 6.3.5.4, 6.3.5.5), encoded by CLO1100_RS13770.
- L-glutamate + Water + Nicotinamide adenine dinucleotide phosphate <-> 2-Oxoglutarate + proton + Nicotinamide adenine dinucleotide phosphate - reduced + Ammonium in the cytosol. glutamate dehydrogenase (NADP) (EC 1.4.1.4), encoded by CLO1100_RS03920.
- 2 L-glutamate + Nicotinamide adenine dinucleotide phosphate <-> 2-Oxoglutarate + L-glutamine + proton + Nicotinamide adenine dinucleotide phosphate - reduced in the cytosol. L-Glutamate:NADP+ oxidoreductase (transaminating) (EC 1.4.1.13), encoded by CLO1100_RS03860 and CLO1100_RS03185.